Anaplerotic Reactions in Leuconostoc mesenteroides subsp mesenteroides ATCC 8293
Subsystem of EMBL GEMs Leuconostoc mesenteroides subsp mesenteroides ATCC 8293, a genome-scale metabolic model of Leuconostoc mesenteroides subsp mesenteroides ATCC 8293. It holds 3 reactions and 3 genes.
The model file names no subsystems; reactions are grouped by the subsystem or pathway that their identifiers have in BiGG, VMH, KEGG or MetaCyc, so a group may be only a fragment of its pathway.

1. Malic enzyme (NAD) (ME1), EC 1.1.1.39
   L-Malate + NAD+ => CO2 + NADH + Pyruvate  (cytosol)
   Genes: WP_011679757.1

2. Inorganic diphosphatase (PPA), EC 3.6.1.1
   H2O + Diphosphate => H+ + 2 Phosphate  (cytosol)
   Genes: WP_011679152.1 or WP_011680058.1

3. Inorganic triphosphatase (PPA2), EC 3.6.1.25
   H2O + Inorganic triphosphate => H+ + Phosphate + Diphosphate  (cytosol)
   Genes: WP_011679152.1

Genes: WP_011679757.1, WP_011679152.1, WP_011680058.1